One subsystem of 29388.310 (emmamglass/ProbioticsAndWomensHealth), a genome-scale metabolic model of Staphylococcus capitis: 15 reactions and 15 genes.
The model file names no subsystems; reactions are grouped by the subsystem or pathway that their identifiers have in BiGG, VMH, KEGG or MetaCyc, so a group may be only a fragment of its pathway.
Identifiers like scap:AYP1020_1242 are KEGG genes, often of other species, which seem to stand in for this genome's matching genes.

1. Acetolactate Synthase, EC 2.2.1.6
   2 Pyruvate + H+ -> CO2 + ALCTT  (cytosol)
   Genes: scap:AYP1020_1242 or scap:AYP1020_1768 or scap:AYP1020_1243

2. 2,3-Dihydroxy-3-Methylbutanoate:Nadp+ Oxidoreductase (Isomerizing), EC 1.1.1.86
   NADPH + H+ + ALCTT <-> 2,3-Dihydroxy-isovalerate + NADP  (cytosol)
   Genes: scap:AYP1020_1244

3. 2,3-Dihydroxy-3-methylbutanoate hydro-lyase, EC 4.2.1.9
   2,3-Dihydroxy-isovalerate -> H2O + 3-Methyl-2-oxobutanoate  (cytosol)
   Genes: scap:AYP1020_1241

4. 3-CH3-2-OXOBUTANOATE-OH-CH3-XFER-RXN, EC 2.1.2.11
   H2O + 3-Methyl-2-oxobutanoate + 5-10-Methylenetetrahydrofolate <-> Tetrahydrofolate + 2-Dehydropantoate  (cytosol)
   Genes: scap:AYP1020_1765

5. (R)-Pantoate:NADP+ 2-oxidoreductase, EC 1.1.1.169
   Pantoate + NADP <-> 2-Dehydropantoate + NADPH + H+  (cytosol)
   Genes: scap:AYP1020_1766 or scap:AYP1020_1623

6. ATP:pantothenate 4'-phosphotransferase, EC 2.7.1.33, 2.7.1.34
   Pantetheine + ATP <-> Phosphopantetheine + ADP + H+  (cytosol)
   Genes: scap:AYP1020_1317

7. Pantetheine-Phosphate Adenylyltransferase, EC 2.7.7.3
   ATP + Phosphopantetheine -> Dephospho-CoA + PPi  (cytosol)
   Genes: scap:AYP1020_0448

8. Dephospho-Coa Kinase, EC 2.7.1.24
   ATP + Dephospho-CoA -> ADP + CoA + H+  (cytosol)
   Genes: scap:AYP1020_0970

9. Dephospho-CoA nucleotidohydrolase, EC 3.6.1.9
   H2O + Dephospho-CoA <-> AMP + 2 H+ + Phosphopantetheine  (cytosol)
   Genes: acm:AciX9_2384

10. ATP:pantothenate 4'-phosphotransferase, EC 2.7.1.33
   N-Pantothenoylcysteine + ATP <-> ADP + H+ + (R)-4'-Phosphopantothenoyl-L-cysteine  (cytosol)
   Genes: scap:AYP1020_1317

11. N-[(R)-4'-Phosphopantothenoyl]-L-cysteine carboxy-lyase, EC 4.1.1.36
   (R)-4'-Phosphopantothenoyl-L-cysteine + H+ -> Phosphopantetheine + CO2  (cytosol)
   Genes: scap:AYP1020_0518

12. CoA:apo-[acyl-carrier-protein] pantetheinephosphotransferase, EC 2.7.8.-, 2.7.8.7
   apo-ACP + CoA <-> Adenosine 3-5-bisphosphate + ACP  (cytosol)
   Genes: scap:AYP1020_1944 or scap:AYP1020_1264

13. ATP:pantothenate 4-phosphotransferase
   PAN [extracellular] + H2O [cytosol] + ATP [cytosol] -> ADP [cytosol] + Phosphate [cytosol] + H+ [cytosol] + PAN [cytosol]

14. ATP:pantothenate 4'-phosphotransferase, EC 2.7.1.33
   PAN + ATP <-> ADP + H+ + 4-phosphopantothenate  (cytosol)
   Genes: scap:AYP1020_1317

15. (R)-4'-Phosphopantothenate:L-Cysteine Ligase, EC 6.3.2.5
   4-phosphopantothenate + CTP + L-Cysteine -> CMP + PPi + 2 H+ + (R)-4'-Phosphopantothenoyl-L-cysteine  (cytosol)
   Genes: scap:AYP1020_0518

Genes: scap:AYP1020_1242, scap:AYP1020_1768, scap:AYP1020_1243, scap:AYP1020_0518, scap:AYP1020_1244, scap:AYP1020_1241, scap:AYP1020_1766, scap:AYP1020_1623, scap:AYP1020_1317, scap:AYP1020_0448, scap:AYP1020_1765, scap:AYP1020_1944, scap:AYP1020_1264, scap:AYP1020_0970, acm:AciX9_2384

Subsystem: Pantothenate and CoA biosynthesis